Stanieria-Cyanosphaera (paromita98/RECONSTRUCTION-OF-GENOME-SCALE-METABOLIC-MODEL): trehalose degradation VI (periplasmic)
Organism: Stanieria cyanosphaera
5 reactions and 1 gene.

- H2O + TRHL → 2 D-Glucose in the cytosol. alpha,alpha-Trehalose glucohydrolase (EC 3.2.1.28), encoded by NC_019748_1_3411681_3410338.
- D-Glucose ⇌ beta-D-Glucose in the cytosol. D-glucose 1-epimerase (EC 5.1.3.3), no gene assigned.
- beta D-Galactose ⇌ Galactose in the cytosol. aldose-1-epimerase (EC 5.1.3.3), no gene assigned.
- H2O + TRHL → 2 ALPHA-D-GLUCOSE in the cytosol. R06103 (EC 3.2.1.28), encoded by NC_019748_1_3411681_3410338.
- H2O + TRHL → 2 beta-D-Glucose in the cytosol. Trehalase (EC 3.2.1.28), encoded by NC_019748_1_3411681_3410338.